A_muciniphila_BAA835 (cumbof/muODE): sucrose degradation IV (sucrose phosphorylase)
Organism: an organism or community that the file does not name
9 reactions and 2 genes.

- Glucose-1-phosphate <-> D-glucose-6-phosphate in the cytosol. alpha-D-Glucose 1-phosphate 1,6-phosphomutase (EC 5.4.2.2), encoded by NC_010655_1_156. KEGG R08639; MetaNetX MNXR102548.
- D-glucose-6-phosphate <-> D-fructose-6-phosphate in the cytosol. D-glucose-6-phosphate aldose-ketose-isomerase (EC 5.3.1.9), encoded by NC_010655_1_1985. KEGG R00771; MetaNetX MNXR106678.
- beta-D-Glucose 6-phosphate <-> D-fructose-6-phosphate in the cytosol. beta-D-Glucose 6-phosphate ketol-isomerase (EC 5.3.1.9), encoded by NC_010655_1_1985.
- D-glucose-6-phosphate <-> beta-D-Glucose 6-phosphate in the cytosol. alpha-D-Glucose 6-phosphate ketol-isomerase (EC 5.3.1.9), encoded by NC_010655_1_1985.
- Glucose-1-phosphate <-> beta-D-Glucose 6-phosphate in the cytosol. alpha-D-glucose 1,6-phosphomutase (EC 5.4.2.2), encoded by NC_010655_1_156.
- Ribose 1-phosphate <-> ribose-5-phosphate in the cytosol. D-Ribose 1,5-phosphomutase (EC 5.4.2.2), encoded by NC_010655_1_156. MetaNetX MNXR106810.
- alpha-D-Hexose 1-phosphate <-> alpha-D-Hexose 6-phosphate in the cytosol. alpha-D-Hexose 1-phosphate 1,6-phosphomutase (EC 5.4.2.2), encoded by NC_010655_1_156. KEGG R03319; MetaNetX MNXR108091.
- Ribose 1-phosphate <-> alpha-D-Ribose 5-phosphate in the cytosol. D-Ribose 1,5-phosphomutase (EC 5.4.2.2), encoded by NC_010655_1_156.
- 6-O-phosphonato-alpha-D-glucopyranose <-> 6-O-phosphonato-beta-D-fructofuranose in the cytosol. alpha-D-Glucose 6-phosphate ketol-isomerase (EC 5.3.1.9), encoded by NC_010655_1_1985.

Genes: NC_010655_1_1985, NC_010655_1_156